Lactobacillus plantarum strain T10 (Tjmoutinho/Lactobacillus): Methane metabolism
Organism: Lactiplantibacillus plantarum
3 reactions and 6 genes.
The model file names no subsystems; reactions are grouped by the subsystem or pathway that their identifiers have in BiGG, VMH, KEGG or MetaCyc, so a group may be only a fragment of its pathway.

1. ATP:D-fructose-6-phosphate 1-phosphotransferase, EC 2.7.1.11
   ATP + D-fructose-6-phosphate <-> ADP + H+ + D-fructose-1,6-bisphosphate  (cytosol)
   Genes: 1590_._327_._peg_._37 or (1590_._327_._peg_._2231 or 1590_._327_._peg_._378)

2. D-Fructose-1,6-bisphosphate 1-phosphohydrolase, EC 3.1.3.11
   H2O + D-fructose-1,6-bisphosphate -> Phosphate + D-fructose-6-phosphate  (cytosol)
   Genes: 1590_._327_._peg_._3557 or 1590_._327_._peg_._779

3. D-fructose-1,6-bisphosphate D-glyceraldehyde-3-phosphate-lyase (glycerone-phosphate-forming), EC 4.1.2.13
   D-fructose-1,6-bisphosphate <-> Glycerone-phosphate + Glyceraldehyde3-phosphate  (cytosol)
   Genes: 1590_._327_._peg_._1133